One subsystem of 84112.3 (emmamglass/PATHGENN), a genome-scale metabolic model of Eggerthella lenta: 13 reactions and 11 genes.
The model file names no subsystems; reactions are grouped by the subsystem or pathway that their identifiers have in BiGG, VMH, KEGG or MetaCyc, so a group may be only a fragment of its pathway.
The model names genes by KEGG entries, such as ele:Elen_2469. These are probably homologs, not this organism's own genes.

1. 1-Deoxy-D-xylulose-5-phosphate isomeroreductase, EC 1.1.1.267
   2-C-methyl-D-erythritol4-phosphate + NADP <-> 1-deoxy-D-xylulose5-phosphate + NADPH + H+  (cytosol)
   Genes: ele:Elen_2469

2. CTP: 2-C-Methyl-D-erythritol 4-phosphate cytidylyltransferase, EC 2.7.7.60
   2-C-methyl-D-erythritol4-phosphate + CTP -> 4--cytidine5-diphospho-2-C-methyl-D-erythritol + PPi  (cytosol)

3. Cdp-Me Kinase, EC 2.7.1.148
   4--cytidine5-diphospho-2-C-methyl-D-erythritol + ATP <-> 2-phospho-4--cytidine5-diphospho-2-C-methyl-D-erythritol + ADP + H+  (cytosol)
   Genes: ele:Elen_0089

4. 2-Phospho-4-(Cytidine 5'-Diphospho)-2-C-Methyl-D-Erythritol Cmp-Lyase (Cyclizing), EC 4.6.1.12
   2-phospho-4--cytidine5-diphospho-2-C-methyl-D-erythritol -> 2-C-methyl-D-erythritol2-4-cyclodiphosphate + CMP  (cytosol)

5. (E)-4-hydroxy-3-methylbut-2-en-1-yl-diphosphate:oxidized ferredoxin, EC 1.17.7.1
   2-C-methyl-D-erythritol2-4-cyclodiphosphate + 2 H+ + 2 Reducedferredoxin <-> 1-Hydroxy-2-methyl-2-butenyl 4-diphosphate + H2O + 2 Oxidizedferredoxin  (cytosol)
   Genes: ele:Elen_2465 or azz:DEW08_08080

6. (E)-4-hydroxy-3-methylbut-2-en-1-yl diphosphate reductase, EC 1.17.1.2
   NADH + H+ + 1-Hydroxy-2-methyl-2-butenyl 4-diphosphate -> H2O + NAD + DMAPP  (cytosol)
   Genes: ele:Elen_1335 or mtho:MOTHE_c13140

7. (2E,6E)-farnesyl diphosphate synthetase, EC 2.5.1.1
   DMAPP + Isopentenyldiphosphate -> PPi + H+ + Geranyldiphosphate  (cytosol)
   Genes: ele:Elen_0577

8. (2E,6E)-farnesyl diphosphate synthase, EC 2.5.1.10
   Geranyldiphosphate + Isopentenyldiphosphate -> PPi + H+ + Farnesyldiphosphate  (cytosol)
   Genes: ele:Elen_0577

9. Heppp Synthase, EC 2.5.1.30
   4 Isopentenyldiphosphate + Farnesyldiphosphate -> all-trans-Heptaprenyl diphosphate + 4 PPi + 4 H+  (cytosol)
   Genes: ele:Elen_0691 or sth:STH903

10. Trans,Trans-Farnesyl-Diphosphate:Isopentenyl-Diphosphate Farnesyltranstransferase, EC 2.5.1.29
   Isopentenyldiphosphate + Farnesyldiphosphate -> PPi + H+ + Geranylgeranyl diphosphate  (cytosol)
   Genes: ele:Elen_0577

11. (E)-4-hydroxy-3-methylbut-2-en-1-yl diphosphate reductase, EC 1.17.1.2
   NADPH + H+ + 1-Hydroxy-2-methyl-2-butenyl 4-diphosphate -> H2O + NADP + Isopentenyldiphosphate  (cytosol)
   Genes: ele:Elen_1335 or mtho:MOTHE_c13140

12. Di-Trans,Poly-Cis-Decaprenyl-Diphosphate:Isopentenyl-Diphosphate, EC 2.5.1.31
   trans,trans,cis-Geranylgeranyl diphosphate + 7 Isopentenyldiphosphate -> 7 PPi + 7 H+ + Bactoprenyl diphosphate  (cytosol)
   Genes: ele:Elen_2471

13. 2-C-methyl-D-erythritol 2,4-cyclodiphosphate synthase, EC 4.6.1.12
   CMP + 2-C-methyl-D-erythritol2-4-cyclodiphosphate -> 2-phospho-4--cytidine5-diphospho-2-C-methyl-D-erythritol  (cytosol)
   Genes: ele:Elen_2234

Genes: ele:Elen_0089, ele:Elen_2469, ele:Elen_2465, azz:DEW08_08080, ele:Elen_0691, sth:STH903, ele:Elen_0577, ele:Elen_2471, ele:Elen_2234, ele:Elen_1335, mtho:MOTHE_c13140

Subsystem: Terpenoid backbone biosynthesis